# Biosynthesis of cofactors - Pseudomonas monteilii SB3101 (part 2 of 2)
KEGG pathway pmot01240
Organism: Pseudomonas monteilii SB3101 (Prokaryotes > Bacteria > other Gammaproteobacteria > Pseudomonas)
Derived from the reference map by orthology, which does not show that the pathway is active here.

Cobalamin biosynthesis, anaerobic, uroporphyrinogen III => sirohydrochlorin => cobyrinate a,c-diamide (module M00924, partly present):
13) Cobyrinate => Cob(II)yrinate a,c diamide. Cobyrinate + 2 L-Glutamine + 2 ATP + 2 H2O <=> Cob(II)yrinate a,c diamide + 2 L-Glutamate + 2 ADP + 2 Orthophosphate (R05815, EC 6.3.5.11). Catalysed by cobyrinic acid a,c-diamide synthase: X970_04470.

Cobalamin biosynthesis, aerobic, uroporphyrinogen III => precorrin 2 => cobyrinate a,c-diamide (module M00925, partly present):
1) Uroporphyrinogen III => Precorrin 2. Reaction R03194 (X970_15885, X970_06295, X970_26665), as in step 6 of module M00846.
2) Precorrin 2 => Precorrin 3A. S-Adenosyl-L-methionine + Precorrin 2 <=> S-Adenosyl-L-homocysteine + Precorrin 3A + H+ (R03948, EC 2.1.1.130). Catalysed by precorrin-2/cobalt-factor-2 C20-methyltransferase: X970_22675.
3) Precorrin 3A => Precorrin 3B. Precorrin 3A + Oxygen + NADH + H+ <=> Precorrin 3B + NAD+ + H2O (R05217, EC 1.14.13.83). Catalysed by precorrin-3B synthase: X970_22685.
4) Precorrin 3B => Precorrin 4. S-Adenosyl-L-methionine + Precorrin 3B <=> S-Adenosyl-L-homocysteine + Precorrin 4 (R05180, EC 2.1.1.131). Catalysed by cobalt-precorrin 5A hydrolase / cobalt-factor III methyltransferase / precorrin-3B C17-methyltransferase: X970_22670.
5) Precorrin 4 => Precorrin 5. S-Adenosyl-L-methionine + Precorrin 4 <=> S-Adenosyl-L-homocysteine + Precorrin 5 (R05181, EC 2.1.1.133). Catalysed by precorrin-4/cobalt-precorrin-4 C11-methyltransferase: X970_13445.
6) Precorrin 5 => Precorrin 6X. Precorrin 6X + Acetate + S-Adenosyl-L-homocysteine <=> Precorrin 5 + S-Adenosyl-L-methionine + H2O (R05219, EC 2.1.1.152). Catalysed by precorrin-6A synthase: X970_15210.
7) Precorrin 6X => Precorrin 6Y. Precorrin 6Y + NADP+ <=> Precorrin 6X + NADPH + H+ (R05150, EC 1.3.1.54). Catalysed by precorrin-6A/cobalt-precorrin-6A reductase: X970_22705.
8) Precorrin 6Y => Precorrin 8X. 2 S-Adenosyl-L-methionine + Precorrin 6Y <=> 2 S-Adenosyl-L-homocysteine + Precorrin 8X + CO2 (R05149, EC 2.1.1.132). Catalysed by precorrin-6B C5,15-methyltransferase / cobalt-precorrin-6B C5,C15-methyltransferase: X970_22695.
9) Precorrin 8X <=> Hydrogenobyrinate (R05177, EC 5.4.99.61). Catalysed by precorrin-8X/cobalt-precorrin-8 methylmutase: cobH.
10) Hydrogenobyrinate => Hydrogenobyrinate a,c diamide. Hydrogenobyrinate + 2 L-Glutamine + 2 ATP + 2 H2O <=> Hydrogenobyrinate a,c diamide + 2 Orthophosphate + 2 L-Glutamate + 2 ADP (R05224, EC 6.3.5.9). Catalysed by cobyrinic acid a,c-diamide synthase: X970_04470.
11) Hydrogenobyrinate a,c diamide => Cob(II)yrinate a,c diamide. Hydrogenobyrinate a,c diamide + Cobalt ion + ATP + H2O <=> Cob(II)yrinate a,c diamide + Orthophosphate + ADP + H+ (R05227, EC 6.6.1.2). Catalysed by cobaltochelatase CobN: X970_11595.

Pimeloyl-ACP biosynthesis, BioC-BioH pathway, malonyl-ACP => pimeloyl-ACP (module M00572, partly present):
1) Malonyl-[acyl-carrier protein] => Malonyl-[acp] methyl ester. S-Adenosyl-L-methionine + Malonyl-[acyl-carrier protein] <=> S-Adenosyl-L-homocysteine + Malonyl-[acp] methyl ester (R09543, EC 2.1.1.197). Catalysed by malonyl-CoA O-methyltransferase: X970_00130.
2) Malonyl-[acp] methyl ester => 3-Ketoglutaryl-[acp] methyl ester. Malonyl-[acp] methyl ester + Malonyl-[acyl-carrier protein] <=> 3-Ketoglutaryl-[acp] methyl ester + CO2 + Acyl-carrier protein (R10115, EC 2.3.1.179, 2.3.1.41). Catalysed by 3-oxoacyl-[acyl-carrier-protein] synthase I: X970_16745; 3-oxoacyl-[acyl-carrier-protein] synthase II: X970_05685, X970_09810, X970_09815.
3) 3-Ketoglutaryl-[acp] methyl ester => 3-Hydroxyglutaryl-[acp] methyl ester. 3-Ketoglutaryl-[acp] methyl ester + NADPH + H+ <=> 3-Hydroxyglutaryl-[acp] methyl ester + NADP+ (R10116, EC 1.1.1.100). Catalysed by 3-oxoacyl-[acyl-carrier protein] reductase: X970_01325, X970_05380, fabG (X970_05675), X970_08345, X970_09825.
4) 3-Hydroxyglutaryl-[acp] methyl ester => Enoylglutaryl-[acp] methyl ester. 3-Hydroxyglutaryl-[acp] methyl ester <=> Enoylglutaryl-[acp] methyl ester + H2O (R10117, EC 4.2.1.59). Catalysed by 3-hydroxyacyl-[acyl-carrier-protein] dehydratase: X970_04135.
5) Enoylglutaryl-[acp] methyl ester => Glutaryl-[acp] methyl ester. Reaction R10118. No gene is listed for this step.
6) Glutaryl-[acp] methyl ester => 3-Ketopimeloyl-[acp] methyl ester. Glutaryl-[acp] methyl ester + Malonyl-[acyl-carrier protein] <=> 3-Ketopimeloyl-[acp] methyl ester + CO2 + Acyl-carrier protein (R10119, EC 2.3.1.179, 2.3.1.41). Catalysed by 3-oxoacyl-[acyl-carrier-protein] synthase I: X970_16745; 3-oxoacyl-[acyl-carrier-protein] synthase II: X970_05685, X970_09810, X970_09815.
7) 3-Ketopimeloyl-[acp] methyl ester => 3-Hydroxypimeloyl-[acp] methyl ester. 3-Ketopimeloyl-[acp] methyl ester + NADPH + H+ <=> 3-Hydroxypimeloyl-[acp] methyl ester + NADP+ (R10120, EC 1.1.1.100). Catalysed by 3-oxoacyl-[acyl-carrier protein] reductase: X970_01325, X970_05380, fabG, X970_08345, X970_09825.
8) 3-Hydroxypimeloyl-[acp] methyl ester => Enoylpimeloyl-[acp] methyl ester. 3-Hydroxypimeloyl-[acp] methyl ester <=> Enoylpimeloyl-[acp] methyl ester + H2O (R10121, EC 4.2.1.59). Catalysed by 3-hydroxyacyl-[acyl-carrier-protein] dehydratase: X970_04135.
9) Enoylpimeloyl-[acp] methyl ester => Pimeloyl-[acyl-carrier protein] methyl ester. Reaction R10122. No gene is listed for this step.
10) Pimeloyl-[acyl-carrier protein] methyl ester => Pimeloyl-[acyl-carrier protein]. Pimeloyl-[acyl-carrier protein] methyl ester + H2O <=> Pimeloyl-[acyl-carrier protein] + Methanol (R09725, EC 3.1.1.85). Catalysed by pimeloyl-[acyl-carrier protein] methyl ester esterase: X970_00125.

Tetrahydrofolate biosynthesis, mediated by ribA and trpF, GTP => THF (module M00840, partly present):
1) GTP => 2,5-Diamino-6-(5-phospho-D-ribosylamino)pyrimidin-4(3H)-one. Reaction R00425 (X970_01030, X970_01000, X970_15420), as in step 1 of module M00125.
2) 2,5-Diamino-6-(5-phospho-D-ribosylamino)pyrimidin-4(3H)-one => Dihydroneopterin phosphate. Reaction R11072. No gene is listed for this step.
3) Dihydroneopterin phosphate => 7,8-Dihydroneopterin. Reaction R04621. No gene is listed for this step.
4) 7,8-Dihydroneopterin => 6-(Hydroxymethyl)-7,8-dihydropterin. 7,8-Dihydroneopterin <=> Glycolaldehyde + 6-(Hydroxymethyl)-7,8-dihydropterin (R03504, EC 4.1.2.25). Catalysed by 7,8-dihydroneopterin aldolase/epimerase/oxygenase: folB (X970_00315).
5) 6-(Hydroxymethyl)-7,8-dihydropterin => 6-Hydroxymethyl-7,8-dihydropterin diphosphate. ATP + 6-(Hydroxymethyl)-7,8-dihydropterin <=> AMP + 6-Hydroxymethyl-7,8-dihydropterin diphosphate (R03503, EC 2.7.6.3). Catalysed by 2-amino-4-hydroxy-6-hydroxymethyldihydropteridine diphosphokinase: X970_00320, X970_22035.
6) From the product of step 4: 6-(Hydroxymethyl)-7,8-dihydropterin => Dihydropteroate. 6-(Hydroxymethyl)-7,8-dihydropterin + 4-Aminobenzoate <=> Dihydropteroate + H2O (R03066, EC 2.5.1.15). Catalysed by dihydropteroate synthase: folP (X970_22155).
7) From the product of step 5: 6-Hydroxymethyl-7,8-dihydropterin diphosphate => Dihydropteroate. 6-Hydroxymethyl-7,8-dihydropterin diphosphate + 4-Aminobenzoate <=> Diphosphate + Dihydropteroate (R03067, EC 2.5.1.15). Catalysed by dihydropteroate synthase: folP.
8) Dihydropteroate => Dihydrofolate. ATP + Dihydropteroate + L-Glutamate <=> ADP + Orthophosphate + Dihydrofolate (R02237, EC 6.3.2.12, 6.3.2.17). Catalysed by dihydrofolate synthase / folylpolyglutamate synthase: X970_05900.
9) Dihydrofolate <=> Tetrahydrofolate. Tetrahydrofolate + NAD+ <=> Dihydrofolate + NADH + H+ (R00936, EC 1.5.1.3). Catalysed by dihydrofolate reductase: X970_24225. Alternatively: Tetrahydrofolate + NADP+ <=> Dihydrofolate + NADPH + H+ (R00939, EC 1.5.1.3). Catalysed by dihydrofolate reductase: X970_24225.

Thiamine biosynthesis, prokaryotes, AIR (+ DXP/glycine) => TMP/TPP (module M00895, partly present):
1) Sulfur-carrier protein => Adenylyl-[sulfur-carrier protein]. Reaction R07459. No gene is listed for this step.
2) Adenylyl-[sulfur-carrier protein] => Thiocarboxy-[sulfur-carrier protein]. [Enzyme]-S-sulfanylcysteine + Adenylyl-[sulfur-carrier protein] + Reduced acceptor <=> AMP + Thiocarboxy-[sulfur-carrier protein] + [Enzyme]-cysteine + Acceptor (R07461, EC 2.8.1.4). Catalysed by tRNA uracil 4-sulfurtransferase: X970_23785.
3) New starting compound: Glycine => Iminoglycine. Glycine + Oxygen <=> Iminoglycine + Hydrogen peroxide (R07463, EC 1.4.3.19). Catalysed by glycine oxidase: X970_01500.
4) 1-Deoxy-D-xylulose 5-phosphate + Iminoglycine + Thiocarboxy-[sulfur-carrier protein] => 2-[(2R,5Z)-2-Carboxy-4-methylthiazol-5(2H)-ylidene]ethyl phosphate. 1-Deoxy-D-xylulose 5-phosphate + Iminoglycine + Thiocarboxy-[sulfur-carrier protein] <=> 2-[(2R,5Z)-2-Carboxy-4-methylthiazol-5(2H)-ylidene]ethyl phosphate + Sulfur-carrier protein + 2 H2O (R10247, EC 2.8.1.10). Catalysed by thiazole synthase: X970_24070.
5) 2-[(2R,5Z)-2-Carboxy-4-methylthiazol-5(2H)-ylidene]ethyl phosphate => 2-(2-Carboxy-4-methylthiazol-5-yl)ethyl phosphate. Reaction R09977. No gene is listed for this step.
6) New starting compound: Aminoimidazole ribotide => 4-Amino-2-methyl-5-(phosphooxymethyl)pyrimidine. Aminoimidazole ribotide + S-Adenosyl-L-methionine <=> 4-Amino-2-methyl-5-(phosphooxymethyl)pyrimidine + 5'-Deoxyadenosine + L-Methionine + Formate + CO (R03472, EC 4.1.99.17). Catalysed by phosphomethylpyrimidine synthase: X970_23170.
7) 4-Amino-2-methyl-5-(phosphooxymethyl)pyrimidine => 4-Amino-5-hydroxymethyl-2-methylpyrimidine diphosphate. ATP + 4-Amino-2-methyl-5-(phosphooxymethyl)pyrimidine <=> ADP + 4-Amino-5-hydroxymethyl-2-methylpyrimidine diphosphate (R04509, EC 2.7.4.7). Catalysed by hydroxymethylpyrimidine/phosphomethylpyrimidine kinase: X970_22445.
8) 4-Amino-5-hydroxymethyl-2-methylpyrimidine diphosphate + 2-(2-Carboxy-4-methylthiazol-5-yl)ethyl phosphate => Thiamin monophosphate. 4-Amino-5-hydroxymethyl-2-methylpyrimidine diphosphate + 2-(2-Carboxy-4-methylthiazol-5-yl)ethyl phosphate <=> Thiamin monophosphate + Diphosphate + CO2 (R10712, EC 2.5.1.3). Catalysed by thiamine-phosphate pyrophosphorylase: X970_22450.
9) Thiamin monophosphate => Thiamin diphosphate. ATP + Thiamin monophosphate <=> ADP + Thiamin diphosphate (R00617, EC 2.7.4.16). Catalysed by thiamine-monophosphate kinase: X970_01015.

De novo pyrimidine biosynthesis, glutamine (+ PRPP) => UMP (module M00051, partly present):
1) L-Glutamine => Carbamoyl phosphate. 2 ATP + L-Glutamine + HCO3- + H2O <=> 2 ADP + Orthophosphate + L-Glutamate + Carbamoyl phosphate (R00575, EC 6.3.5.5). Catalysed by carbamoyl-phosphate synthase large subunit: carB (X970_22185); carbamoyl-phosphate synthase small subunit: X970_22190.
2) Carbamoyl phosphate => N-Carbamoyl-L-aspartate. Carbamoyl phosphate + L-Aspartate <=> Orthophosphate + N-Carbamoyl-L-aspartate (R01397, EC 2.1.3.2). Catalysed by aspartate carbamoyltransferase catalytic subunit: pyrB (X970_23550).
3) N-Carbamoyl-L-aspartate => (S)-Dihydroorotate. (S)-Dihydroorotate + H2O <=> N-Carbamoyl-L-aspartate (R01993, EC 3.5.2.3). Catalysed by dihydroorotase: X970_20145, X970_23555.
4) (S)-Dihydroorotate => Orotate. (S)-Dihydroorotate + Quinone <=> Orotate + Hydroquinone (R01868, EC 1.3.5.2). Catalysed by dihydroorotate dehydrogenase: X970_06320.
5) Orotate + 5-Phospho-alpha-D-ribose 1-diphosphate => Orotidine 5'-phosphate. Orotidine 5'-phosphate + Diphosphate <=> Orotate + 5-Phospho-alpha-D-ribose 1-diphosphate (R01870, EC 2.4.2.10). Catalysed by orotate phosphoribosyltransferase: pyrE (X970_25035).
6) Orotidine 5'-phosphate => UMP. Orotidine 5'-phosphate <=> UMP + CO2 (R00965, EC 4.1.1.23). Catalysed by orotidine-5'-phosphate decarboxylase: X970_05175.

Pantothenate biosynthesis, valine/L-aspartate => pantothenate (module M00119, partly present):
1) L-Valine <=> 3-Methyl-2-oxobutanoic acid. L-Valine + 2-Oxoglutarate <=> 3-Methyl-2-oxobutanoic acid + L-Glutamate (R01214, EC 2.6.1.42). Catalysed by branched-chain amino acid aminotransferase: X970_11575.
2) 3-Methyl-2-oxobutanoic acid => 2-Dehydropantoate. 5,10-Methylenetetrahydrofolate + 3-Methyl-2-oxobutanoic acid + H2O <=> Tetrahydrofolate + 2-Dehydropantoate (R01226, EC 2.1.2.11). Catalysed by 3-methyl-2-oxobutanoate hydroxymethyltransferase: X970_22040.
3) 2-Dehydropantoate => (R)-Pantoate. (R)-Pantoate + NADP+ <=> 2-Dehydropantoate + NADPH + H+ (R02472, EC 1.1.1.169). Catalysed by 2-dehydropantoate 2-reductase: X970_07470, X970_09545, X970_21010.
4) New starting compound: L-Aspartate => beta-Alanine. Reaction R00489. No gene is listed for this step.
5) (R)-Pantoate + beta-Alanine => Pantothenate. ATP + (R)-Pantoate + beta-Alanine <=> AMP + Diphosphate + Pantothenate (R02473, EC 6.3.2.1). Catalysed by pantoate--beta-alanine ligase: panC (X970_22045).

Molybdenum cofactor biosynthesis, GTP => molybdenum cofactor (module M00880, partly present):
1) GTP => (8S)-3',8-Cyclo-7,8-dihydroguanosine 5'-triphosphate. GTP + S-Adenosyl-L-methionine + Reduced acceptor <=> (8S)-3',8-Cyclo-7,8-dihydroguanosine 5'-triphosphate + 5'-Deoxyadenosine + L-Methionine + Acceptor (R09394, EC 4.1.99.22). Catalysed by GTP 3',8-cyclase: X970_05720, X970_18960, X970_19540.
2) (8S)-3',8-Cyclo-7,8-dihydroguanosine 5'-triphosphate => Precursor Z. (8S)-3',8-Cyclo-7,8-dihydroguanosine 5'-triphosphate + H2O <=> Precursor Z + Diphosphate (R11372, EC 4.6.1.17). Catalysed by cyclic pyranopterin monophosphate synthase: moaC (X970_21300).
3) Precursor Z => Molybdopterin. Precursor Z + 2 Thiocarboxy-[sulfur-carrier protein] <=> Molybdopterin + 2 Sulfur-carrier protein (R09395, EC 2.8.1.12). Catalysed by molybdopterin synthase catalytic subunit: X970_21290.
4) Molybdopterin => Adenylated molybdopterin. Reaction R09726. No gene is listed for this step.
5) Adenylated molybdopterin => Molybdoenzyme molybdenum cofactor. Adenylated molybdopterin + Molybdate <=> Molybdoenzyme molybdenum cofactor + AMP + H2O (R09735, EC 2.10.1.1). Catalysed by molybdopterin molybdotransferase: X970_06475.

C1-unit interconversion, prokaryotes (module M00140, partly present):
1) Tetrahydrofolate => 5,10-Methylenetetrahydrofolate. 5,10-Methylenetetrahydrofolate + Glycine + H2O <=> Tetrahydrofolate + L-Serine (R00945, EC 2.1.2.1). Catalysed by glycine hydroxymethyltransferase: glyA (X970_01740), glyA (X970_27425).
2) 5,10-Methylenetetrahydrofolate <=> 5,10-Methenyltetrahydrofolate. 5,10-Methylenetetrahydrofolate + NADP+ <=> 5,10-Methenyltetrahydrofolate + NADPH (R01220, EC 1.5.1.5). Catalysed by methylenetetrahydrofolate dehydrogenase (NADP+) / methenyltetrahydrofolate cyclohydrolase: X970_07230, X970_15370.
3) 5,10-Methenyltetrahydrofolate <=> 10-Formyltetrahydrofolate. 5,10-Methenyltetrahydrofolate + H2O <=> 10-Formyltetrahydrofolate + H+ (R01655, EC 3.5.4.9). Catalysed by methylenetetrahydrofolate dehydrogenase (NADP+) / methenyltetrahydrofolate cyclohydrolase: X970_07230, X970_15370.
4) 10-Formyltetrahydrofolate => Tetrahydrofolate. Reaction R00943. No gene is listed for this step.

Further reactions:
Demethylmenaquinol => Menaquinol. Demethylmenaquinol + S-Adenosyl-L-methionine <=> Menaquinol + S-Adenosyl-L-homocysteine (R09736, EC 2.1.1.163). Catalysed by demethylmenaquinone methyltransferase / 2-methoxy-6-polyprenyl-1,4-benzoquinol methylase: ubiE.
Coproporphyrin III => Fe-coproporphyrin III. Fe-coproporphyrin III + 2 H+ <=> Coproporphyrin III + Fe2+ (R11329, EC 4.99.1.9). Catalysed by protoporphyrin/coproporphyrin ferrochelatase: X970_02215.
D-Glucose 1-phosphate => UDP-glucose. UTP + D-Glucose 1-phosphate <=> Diphosphate + UDP-glucose (R00289, EC 2.7.7.9). Catalysed by UTP--glucose-1-phosphate uridylyltransferase: X970_15575.
UDP-glucose => UDP-glucuronate. UDP-glucose + H2O + 2 NAD+ <=> UDP-glucuronate + 2 NADH + 2 H+ (R00286, EC 1.1.1.22). Catalysed by UDPglucose 6-dehydrogenase: X970_13965.
L-Gulonate => L-Gulono-1,4-lactone. L-Gulono-1,4-lactone + H2O <=> L-Gulonate (R02933, EC 3.1.1.17). Catalysed by gluconolactonase: X970_06765.
3-Aminopropanal => beta-Alanine. 3-Aminopropanal + NAD+ + H2O <=> beta-Alanine + NADH + H+ (R00904, EC 1.2.1.3). Catalysed by aldehyde dehydrogenase (NAD+): X970_14975.
8-Amino-7-(carboxyamino)nonanoate => Dethiobiotin. 8-Amino-7-(carboxyamino)nonanoate + ATP <=> Dethiobiotin + ADP + Orthophosphate (R12934, EC 6.3.3.3). Catalysed by dethiobiotin synthetase: X970_00135.
Chorismate => 4-Amino-4-deoxychorismate. Chorismate + L-Glutamine <=> 4-Amino-4-deoxychorismate + L-Glutamate (R01716, EC 2.6.1.85). Catalysed by para-aminobenzoate synthetase component I: X970_07490.
4-Amino-4-deoxychorismate => 4-Aminobenzoate. 4-Amino-4-deoxychorismate <=> 4-Aminobenzoate + Pyruvate (R05553, EC 4.1.3.38). Catalysed by 4-amino-4-deoxychorismate lyase: X970_05690.
Phylloquinone => Phylloquinol. Phylloquinone + NADH + H+ <=> Phylloquinol + NAD+ (R03816, EC 1.6.5.2). Catalysed by NAD(P)H dehydrogenase (quinone): X970_09855, X970_14970; NAD(P)H dehydrogenase (quinone): X970_04330.
Heme => Heme O. Heme + H2O + trans,trans-Farnesyl diphosphate <=> Heme O + Diphosphate (R07411, EC 2.5.1.141). Catalysed by heme o synthase: X970_02570, X970_26215.
Heme O => Heme A. Heme O + H2O + 2 Acceptor <=> Heme A + 2 Reduced acceptor (R07412, EC 1.17.99.9). Catalysed by heme a synthase: X970_26210.
GTP => 7,8-Dihydroneopterin 3'-triphosphate. GTP + H2O <=> 7,8-Dihydroneopterin 3'-triphosphate + Formate (R00424, EC 3.5.4.16). Catalysed by GTP cyclohydrolase IA: X970_05240; GTP cyclohydrolase IB: X970_25400.
7,8-Dihydroneopterin 3'-triphosphate => 6-Pyruvoyltetrahydropterin. 7,8-Dihydroneopterin 3'-triphosphate <=> 6-Pyruvoyltetrahydropterin + Triphosphate (R04286, EC 4.2.3.12). Catalysed by 6-pyruvoyltetrahydropterin/6-carboxytetrahydropterin synthase: X970_07550.
4-Methyl-5-(2-phosphooxyethyl)thiazole + 4-Amino-5-hydroxymethyl-2-methylpyrimidine diphosphate => Thiamin monophosphate. 4-Amino-5-hydroxymethyl-2-methylpyrimidine diphosphate + 4-Methyl-5-(2-phosphooxyethyl)thiazole <=> Diphosphate + Thiamin monophosphate (R03223, EC 2.5.1.3). Catalysed by thiamine-phosphate pyrophosphorylase: X970_22450.
Menaquinone => Menaquinol. Menaquinone + H+ + NADH <=> Menaquinol + NAD+ (R02964, EC 1.6.5.2). Catalysed by NAD(P)H dehydrogenase (quinone): X970_09855, X970_14970; NAD(P)H dehydrogenase (quinone): X970_04330.
NAD+ => NADP+. ATP + NAD+ <=> ADP + NADP+ (R00104, EC 2.7.1.23). Catalysed by NAD+ kinase: ppnK (X970_06000).
Dihydrofolate <=> Folate. Dihydrofolate + NAD+ <=> Folate + NADH + H+ (R02235, EC 1.5.1.3). Catalysed by dihydrofolate reductase: X970_24225.
Folate => Tetrahydrofolate. Tetrahydrofolate + 2 NAD+ <=> Folate + 2 NADH + 2 H+ (R00937, EC 1.5.1.3). Catalysed by dihydrofolate reductase: X970_24225.
Tetrahydrofolate <=> THF-L-glutamate. ATP + Tetrahydrofolate + L-Glutamate <=> ADP + Orthophosphate + THF-L-glutamate (R00942, EC 6.3.2.17). Catalysed by dihydrofolate synthase / folylpolyglutamate synthase: X970_05900.
Folate => Tetrahydrofolate. Tetrahydrofolate + 2 NADP+ <=> Folate + 2 NADPH + 2 H+ (R00940, EC 1.5.1.3). Catalysed by dihydrofolate reductase: X970_24225.
Dihydrofolate <=> Folate. Dihydrofolate + NADP+ <=> Folate + NADPH + H+ (R02236, EC 1.5.1.3). Catalysed by dihydrofolate reductase: X970_24225.
Thiamine => 5-(2-Hydroxyethyl)-4-methylthiazole + 4-Amino-5-hydroxymethyl-2-methylpyrimidine. Thiamine + H2O <=> 4-Amino-5-hydroxymethyl-2-methylpyrimidine + 5-(2-Hydroxyethyl)-4-methylthiazole + H+ (R02133, EC 3.5.99.2). Catalysed by thiaminase (transcriptional activator TenA): X970_12690, X970_12695.
4-Amino-5-hydroxymethyl-2-methylpyrimidine => 4-Amino-2-methyl-5-(phosphooxymethyl)pyrimidine. ATP + 4-Amino-5-hydroxymethyl-2-methylpyrimidine <=> ADP + 4-Amino-2-methyl-5-(phosphooxymethyl)pyrimidine (R03471, EC 2.7.1.49). Catalysed by hydroxymethylpyrimidine/phosphomethylpyrimidine kinase: X970_22445.
Enzyme N6-(dihydrolipoyl)lysine <=> Enzyme N6-(lipoyl)lysine. Enzyme N6-(dihydrolipoyl)lysine + NAD+ <=> Enzyme N6-(lipoyl)lysine + NADH + H+ (R07618, EC 1.8.1.4). Catalysed by dihydrolipoyl dehydrogenase: X970_16805, X970_17935, X970_25420.
Pyridoxal <=> Pyridoxal phosphate. ATP + Pyridoxal <=> ADP + Pyridoxal phosphate (R00174, EC 2.7.1.35). Catalysed by pyridoxine kinase: X970_25375.
L-Methionine => S-Adenosyl-L-methionine. Orthophosphate + Diphosphate + S-Adenosyl-L-methionine <=> ATP + L-Methionine + H2O (R00177, EC 2.5.1.6). Catalysed by S-adenosylmethionine synthetase: X970_23390.
Nicotinamide => Nicotinate. Nicotinamide + H2O <=> Nicotinate + Ammonia (R01268, EC 3.5.1.19). Catalysed by nicotinamidase/pyrazinamidase: X970_14825.
Nicotinate => Nicotinate D-ribonucleotide. Nicotinate D-ribonucleotide + Diphosphate + ADP + Orthophosphate <=> Nicotinate + 5-Phospho-alpha-D-ribose 1-diphosphate + ATP + H2O + H+ (R01724, EC 6.3.4.21). Catalysed by nicotinate phosphoribosyltransferase: X970_14830, X970_22885.
Cob(I)alamin => Cobamide coenzyme. ATP + Cob(I)alamin <=> Triphosphate + Cobamide coenzyme (R01492, EC 2.5.1.17). Catalysed by cob(I)alamin adenosyltransferase: X970_21020; cob(I)alamin adenosyltransferase: X970_04465.
Pyridoxine <=> Pyridoxine phosphate. ATP + Pyridoxine <=> ADP + Pyridoxine phosphate (R01909, EC 2.7.1.35). Catalysed by pyridoxine kinase: X970_25375.
3-(4-Hydroxyphenyl)pyruvate => Homogentisate. 3-(4-Hydroxyphenyl)pyruvate + Oxygen <=> Homogentisate + CO2 (R02521, EC 1.13.11.27). Catalysed by 4-hydroxyphenylpyruvate dioxygenase: X970_13560.
L-Cysteine => [Enzyme]-S-sulfanylcysteine. [Enzyme]-cysteine + L-Cysteine <=> [Enzyme]-S-sulfanylcysteine + L-Alanine (R07460, EC 2.8.1.7). Catalysed by cysteine desulfurase: X970_02760, X970_15465.
Reduced FMN => Dimethylbenzimidazole. Reduced FMN + Oxygen <=> Dimethylbenzimidazole + D-Erythrose 4-phosphate + H2O (R09083, EC 1.13.11.79). Catalysed by 5,6-dimethylbenzimidazole synthase: X970_04475.
7,8-Dihydrobiopterin => Tetrahydrobiopterin. Tetrahydrobiopterin + NADP+ <=> 7,8-Dihydrobiopterin + NADPH + H+ (R11765, EC 1.5.1.3). Catalysed by dihydrofolate reductase: X970_24225.
THF-polyglutamate <=> THF-polyglutamate. ATP + THF-polyglutamate(n) + L-Glutamate <=> ADP + Orthophosphate + THF-polyglutamate(n+1) (R04241, EC 6.3.2.17). Catalysed by dihydrofolate synthase / folylpolyglutamate synthase: X970_05900.

Modules complete in this genome:
Riboflavin biosynthesis, plants and bacteria, GTP => riboflavin/FMN/FAD (M00125)
Adenine ribonucleotide biosynthesis, IMP => ADP,ATP (M00049)
Pyrimidine ribonucleotide biosynthesis, UMP => UDP/UTP,CDP/CTP (M00052)
NAD biosynthesis, aspartate => quinolinate => NAD (M00115)
Ubiquinone biosynthesis, prokaryotes, chorismate (+ polyprenyl-PP) => ubiquinol (M00117)
Glutathione biosynthesis, glutamate => glutathione (M00118)
Coenzyme A biosynthesis, pantothenate => CoA (M00120)
Heme biosynthesis, plants and bacteria, glutamate => heme (M00121)
Cobalamin biosynthesis, cobyrinate a,c-diamide => cobalamin (M00122)
Biotin biosynthesis, pimeloyl-ACP/CoA => biotin (M00123)
Pyridoxal phosphate biosynthesis, erythrose-4P => pyridoxal-P (M00124)
Siroheme biosynthesis, glutamyl-tRNA => siroheme (M00846)
Lipoic acid biosynthesis, plants and bacteria, octanoyl-ACP => dihydrolipoyl-E2/H (M00881)
